adenosylcobalamin salvage from cobalamin in an organism or community that the file does not name
Subsystem of Fischerella-sp-NIES-3754 (paromita98/RECONSTRUCTION-OF-GENOME-SCALE-METABOLIC-MODEL), a genome-scale metabolic model of an organism or community that the file does not name. It holds 4 reactions.

1. ATP:cob(I)yrinic acid-a,c-diamide Cobeta-adenosyltransferase (rxn03535_c0), EC 2.5.1.17
   ATP + Cob(I)yrinate diamide <-> Triphosphate + Adenosyl cobyrinate diamide  (cytosol)

2. ATP:cobinamide Cobeta-adenosyltransferase (rxn05029_c0), EC 2.5.1.17
   ATP + Cobinamide <-> Triphosphate + Adenosyl cobinamide  (cytosol)

3. ATP:cob(I)alamin Co-beta-adenosyltransferase (rxn08194_c0), EC 2.5.1.17
   ATP + Cbl <-> Triphosphate + Calomide  (cytosol)

4. cob(I)alamin adenosyltransferase (rxn10091_c0), EC 2.5.1.17
   H2O + ATP + Cbl -> PPi + Phosphate + H+ + Calomide  (cytosol)